2014_05_23_models_and_deads (marichards/methanococcus): Valine, leucine and isoleucine degradation
Organism: an organism or community that the file does not name
3 reactions and 1 gene.
The model file names no subsystems; reactions are grouped by the subsystem or pathway that their identifiers have in BiGG, VMH, KEGG or MetaCyc, so a group may be only a fragment of its pathway.

1. L-Leucine:2-oxoglutarate aminotransferase, EC 2.6.1.42, 2.6.1.6, 2.6.1.67
   2-Oxoglutarate + L-Leucine <=> L-Glutamate + 4MOP  (cytosol)
   Genes: mmp0132

2. L-Isoleucine:2-oxoglutarate aminotransferase, EC 2.6.1.42
   2-Oxoglutarate + L-Isoleucine <=> L-Glutamate + 3MOP  (cytosol)
   Genes: mmp0132

3. L-Valine:2-oxoglutarate aminotransferase, EC 2.6.1.42, 2.6.1.6
   2-Oxoglutarate + L-Valine <=> 3-Methyl-2-oxobutanoate + L-Glutamate  (cytosol)
   Genes: mmp0132